One subsystem of SRR9222218.asm1 (Gibbons-Lab/2021_microbiome_course_data), a genome-scale metabolic model of an organism or community that the file does not name: 30 reactions and 25 genes.
The model file names no subsystems; reactions are grouped by the subsystem or pathway that their identifiers have in BiGG, VMH, KEGG or MetaCyc, so a group may be only a fragment of its pathway.

1. D-alanine-D-alanine dipeptidase, EC 3.4.13.22
   D-Alanyl-D-alanine + H2O -> 2 D-Alanine  (cytosol)
   Genes: k141_49_12
   Rhea 20661, 20662; KEGG R07651; MetaNetX MNXR95675

2. Murein D,D-endopeptidase (murein5px4p) (periplasm)
   H2O + Two disacharide linked murein units, pentapeptide crosslinked tetrapeptide (A2pm->D-ala) (middle of chain) -> Two linked disacharide pentapeptide and tetrapeptide murein units (uncrosslinked, middle of chain)  (periplasm)
   Genes: k141_69_6 or k141_74_7
   MetaNetX MNXR101436

3. Murein D,D-endopeptidase (murein4px4px4p) (periplasm)
   H2O + Three disacharide linked murein units (tetrapeptide crosslinked tetrapeptide (A2pm->D-ala) & tetrapeptide corsslinked tetrapeptide (A2pm->D-ala)) (middle of chain) -> Three disacharide linked murein units (tetrapeptide crosslinked tetrapeptide (A2pm->D-ala), one uncrosslinked tetrapaptide) (middle of chain)  (periplasm)
   Genes: k141_69_6 or k141_74_7
   MetaNetX MNXR143211

4. Murein lytic transglycosylase (murein4px4p4p) (periplasm)
   Three disacharide linked murein units (tetrapeptide crosslinked tetrapeptide (A2pm->D-ala), one uncrosslinked tetrapaptide) (middle of chain) -> N-Acetyl-D-glucosamine(anhydrous)N-Acetylmuramyl-tetrapeptide + Two disacharide linked murein units, tetrapeptide corsslinked tetrapeptide (A2pm->D-ala) (middle of chain)  (periplasm)
   Genes: k141_209_15
   MetaNetX MNXR143248

5. N-Acetyl-D-glucosamine(anhydrous)N-Acetylmuramyl-tetrapeptide amidase (periplasm)
   N-Acetyl-D-glucosamine(anhydrous)N-Acetylmuramyl-tetrapeptide + H2O -> L-alanine-D-glutamate-meso-2,6-diaminoheptanedioate-D-alanine + N-Acetyl-D-glucosamine(anhydrous)N-Acetylmuramic acid  (periplasm)
   Genes: k141_140_18 or k141_195_56
   MetaNetX MNXR95546

6. Tetrapeptide (LalaDgluMdapDala) transport via ABC system (periplasm)
   L-alanine-D-glutamate-meso-2,6-diaminoheptanedioate-D-alanine [periplasm] + ATP [cytosol] + H2O [cytosol] -> L-alanine-D-glutamate-meso-2,6-diaminoheptanedioate-D-alanine [cytosol] + ADP [cytosol] + H+ [cytosol] + Phosphate [cytosol]
   Genes: k141_195_65 or k141_234_77 or k141_234_78 or (k141_234_77 and k141_234_78) or (k141_195_64 and k141_195_65 and k141_195_66 and k141_195_67) or (k141_195_63 and k141_195_64 and k141_195_65 and k141_195_66 and k141_195_67)
   MetaNetX MNXR95050

7. Tetrapeptide L,D-carboxypeptidase
   L-alanine-D-glutamate-meso-2,6-diaminoheptanedioate-D-alanine + H2O -> L-alanine-D-glutamate-meso-2,6-diaminoheptanedioate + D-Alanine  (cytosol)
   Genes: k141_232_15 or k141_234_74
   MetaNetX MNXR95049

8. UDP-N-acetylmuramate:L-alanyl-gamma-D-glutamyl-meso-diaminopimelate ligase
   L-alanine-D-glutamate-meso-2,6-diaminoheptanedioate + ATP + UDP-N-acetylmuramate -> ADP + H+ + Phosphate + UDP-N-acetylmuramoyl-L-alanyl-D-gamma-glutamyl-meso-2,6-diaminopimelate  (cytosol)
   Genes: k141_218_1
   MetaNetX MNXR143440

9. UDP-N-acetylmuramate:L-alanyl-gamma-D-glutamyl-meso-diaminopimelate-D-alanine ligase
   L-alanine-D-glutamate-meso-2,6-diaminoheptanedioate-D-alanine + ATP + UDP-N-acetylmuramate -> ADP + H+ + Phosphate + UDP-N-acetylmuramoyl-L-alanyl-D-gamma-glutamyl-meso-2,6-diaminopimelate-D-alanine  (cytosol)
   Genes: k141_218_1
   MetaNetX MNXR143441

10. UDP-N-acetylmuramoyl-L-alanyl-D-gamma-glutamyl-meso-2,6-diaminopimelate-D-alanine L,D-carboxypeptidase
   H2O + UDP-N-acetylmuramoyl-L-alanyl-D-gamma-glutamyl-meso-2,6-diaminopimelate-D-alanine -> D-Alanine + UDP-N-acetylmuramoyl-L-alanyl-D-gamma-glutamyl-meso-2,6-diaminopimelate  (cytosol)
   Genes: k141_232_15 or k141_234_74
   MetaNetX MNXR105116

11. GlcNAc-anhMurNAc transport in via proton symport (periplasm)
   N-Acetyl-D-glucosamine(anhydrous)N-Acetylmuramic acid [periplasm] + H+ [periplasm] -> N-Acetyl-D-glucosamine(anhydrous)N-Acetylmuramic acid [cytosol] + H+ [cytosol]
   MetaNetX MNXR95555

12. N-Acetyl-D-glucosamine(anhydrous)N-Acetylmuramyl beta -1,4-N-acetylglucosaminidase
   N-Acetyl-D-glucosamine(anhydrous)N-Acetylmuramic acid + H2O -> N-Acetyl-D-glucosamine + 1,6-anhydrous-N-Acetylmuramate  (cytosol)
   Genes: k141_123_30 or k141_164_10 or k141_237_58 or k141_53_30
   MetaNetX MNXR95550

13. N-acetylglucosamine kinase, EC 2.7.1.59
   N-Acetyl-D-glucosamine + ATP -> N-Acetyl-D-glucosamine 6-phosphate + ADP + H+  (cytosol)
   Genes: k141_116_3 or k141_213_44
   Rhea 17417, 17418; KEGG R01201; MetaNetX MNXR95249

14. 1,6-anhydrous-N-Acetylmuramate kinase
   1,6-anhydrous-N-Acetylmuramate + ATP + H2O -> N-acetylmuramate 6-phosphate + ADP + H+  (cytosol)
   Genes: k141_164_12
   MetaNetX MNXR95840

15. GlcNAc-anhMurNAc tetrapeptide transport in via proton symport (periplasm)
   N-Acetyl-D-glucosamine(anhydrous)N-Acetylmuramyl-tetrapeptide [periplasm] + H+ [periplasm] -> N-Acetyl-D-glucosamine(anhydrous)N-Acetylmuramyl-tetrapeptide [cytosol] + H+ [cytosol]
   MetaNetX MNXR95549

16. N-Acetyl-D-glucosamine(anhydrous)N-Acetylmuramyl-tetrapeptide amidase
   N-Acetyl-D-glucosamine(anhydrous)N-Acetylmuramyl-tetrapeptide + H2O -> L-alanine-D-glutamate-meso-2,6-diaminoheptanedioate-D-alanine + N-Acetyl-D-glucosamine(anhydrous)N-Acetylmuramic acid  (cytosol)
   Genes: k141_140_18 or k141_195_56
   MetaNetX MNXR95546

17. N-Acetyl-D-glucosamine(anhydrous)N-Acetylmuramyl-tetrapeptide L,D-carboxypeptidase
   N-Acetyl-D-glucosamine(anhydrous)N-Acetylmuramyl-tetrapeptide + H2O -> D-Alanine + N-Acetyl-D-glucosamine(anhydrous)N-Acetylmuramyl-tripeptide  (cytosol)
   Genes: k141_232_15 or k141_234_74
   MetaNetX MNXR95547

18. N-Acetyl-D-glucosamine(anhydrous)N-Acetylmuramyl-tripeptide amidase
   N-Acetyl-D-glucosamine(anhydrous)N-Acetylmuramyl-tripeptide + H2O -> L-alanine-D-glutamate-meso-2,6-diaminoheptanedioate + N-Acetyl-D-glucosamine(anhydrous)N-Acetylmuramic acid  (cytosol)
   Genes: k141_140_18 or k141_195_56
   MetaNetX MNXR95543

19. N-Acetyl-D-glucosamine(anhydrous)N-Acetylmuramyl-tripeptide beta -1,4-N-acetylglucosaminidase
   N-Acetyl-D-glucosamine(anhydrous)N-Acetylmuramyl-tripeptide + H2O -> N-Acetyl-D-glucosamine + 1,6-anhydrous-N-Acetylmuramyl-tripeptide  (cytosol)
   Genes: k141_123_30 or k141_164_10 or k141_237_58 or k141_53_30
   MetaNetX MNXR95544

20. Anhydrous-N-Acetylmuramyl-tripeptide amidase
   1,6-anhydrous-N-Acetylmuramyl-tripeptide + H2O -> L-alanine-D-glutamate-meso-2,6-diaminoheptanedioate + 1,6-anhydrous-N-Acetylmuramate  (cytosol)
   Genes: k141_140_18 or k141_195_56
   MetaNetX MNXR95792

21. N-Acetyl-D-glucosamine(anhydrous)N-Acetylmuramyl-tetrapeptide beta -1,4-N-acetylglucosaminidase
   N-Acetyl-D-glucosamine(anhydrous)N-Acetylmuramyl-tetrapeptide + H2O -> N-Acetyl-D-glucosamine + 1,6-anhydrous-N-Acetylmuramyl-tetrapeptide  (cytosol)
   Genes: k141_123_30 or k141_164_10 or k141_237_58 or k141_53_30
   MetaNetX MNXR95548

22. Anhydrous-N-Acetylmuramyl-tetrapeptide amidase
   1,6-anhydrous-N-Acetylmuramyl-tetrapeptide + H2O -> L-alanine-D-glutamate-meso-2,6-diaminoheptanedioate-D-alanine + 1,6-anhydrous-N-Acetylmuramate  (cytosol)
   Genes: k141_140_18 or k141_195_56
   MetaNetX MNXR95793

23. Anhydrous-N-Acetylmuramyl-tetrapeptide L,D-carboxypeptidase
   1,6-anhydrous-N-Acetylmuramyl-tetrapeptide + H2O -> D-Alanine + 1,6-anhydrous-N-Acetylmuramyl-tripeptide  (cytosol)
   Genes: k141_232_15 or k141_234_74
   MetaNetX MNXR95794

24. Murein D,D-endopeptidase (murein4px4p) (periplasm)
   H2O + Two disacharide linked murein units, tetrapeptide corsslinked tetrapeptide (A2pm->D-ala) (middle of chain) -> Two linked disacharide tetrapeptide murein units (uncrosslinked, middle of chain)  (periplasm)
   Genes: k141_69_6 or k141_74_7
   MetaNetX MNXR143210

25. Murein lytic transglycosylase (murein4p4p) (periplasm)
   Two linked disacharide tetrapeptide murein units (uncrosslinked, middle of chain) -> 2 N-Acetyl-D-glucosamine(anhydrous)N-Acetylmuramyl-tetrapeptide  (periplasm)
   Genes: k141_209_15
   MetaNetX MNXR143245

26. Murein L,D-endopeptidase (murein5px3p) (periplasm)
   H2O + Two disacharide linked murein units, pentapeptide corsslinked tripeptide (A2pm->A2pm) (middle of chain) -> Two linked disacharide pentapeptide and tripeptide murein units (uncrosslinked, middle of chain)  (periplasm)
   Genes: k141_71_7 or k141_72_1
   MetaNetX MNXR143243

27. Murein lytic transglycosylase (murein4p3p) (periplasm)
   Two linked disacharide tetrapeptide and tripeptide murein units (uncrosslinked, middle of chain) -> N-Acetyl-D-glucosamine(anhydrous)N-Acetylmuramyl-tripeptide + N-Acetyl-D-glucosamine(anhydrous)N-Acetylmuramyl-tetrapeptide  (periplasm)
   Genes: k141_209_15
   MetaNetX MNXR143246

28. N-Acetyl-D-glucosamine(anhydrous)N-Acetylmuramyl-tripeptide amidase (periplasm)
   N-Acetyl-D-glucosamine(anhydrous)N-Acetylmuramyl-tripeptide + H2O -> L-alanine-D-glutamate-meso-2,6-diaminoheptanedioate + N-Acetyl-D-glucosamine(anhydrous)N-Acetylmuramic acid  (periplasm)
   Genes: k141_140_18 or k141_195_56
   MetaNetX MNXR95543

29. Tripeptide (LalaDgluMdap) transport via ABC system (periplasm)
   L-alanine-D-glutamate-meso-2,6-diaminoheptanedioate [periplasm] + ATP [cytosol] + H2O [cytosol] -> L-alanine-D-glutamate-meso-2,6-diaminoheptanedioate [cytosol] + ADP [cytosol] + H+ [cytosol] + Phosphate [cytosol]
   Genes: k141_195_65 or k141_234_77 or k141_234_78 or (k141_234_77 and k141_234_78) or (k141_195_63 and k141_195_64 and k141_195_65 and k141_195_66 and k141_195_67)
   MetaNetX MNXR94970

30. Murein lytic transglycosylase (murein3p3p) (periplasm)
   Two linked disacharide tripeptide murein units (uncrosslinked, middle of chain) -> 2 N-Acetyl-D-glucosamine(anhydrous)N-Acetylmuramyl-tripeptide  (periplasm)
   Genes: k141_209_15
   MetaNetX MNXR143247

Genes: k141_195_65, k141_234_77, k141_234_78, k141_195_63, k141_195_64, k141_195_66, k141_195_67, k141_232_15, k141_234_74, k141_116_3, k141_213_44, k141_140_18, k141_195_56, k141_123_30, k141_164_10, k141_237_58, k141_53_30, k141_49_12, k141_164_12, k141_69_6, k141_74_7, k141_71_7, k141_72_1, k141_209_15, k141_218_1

Subsystem: Murein Recycling